One subsystem of Model Exported from COBRA Toolbox (hongzhonglu/yeast_GEM_multi_omics_analysis), a genome-scale metabolic model of Saccharomyces cerevisiae S288C: 85 reactions and 6 genes.

1. inositolphosphotransferase (PI (1-16:0, 2-16:1) MIPC-A (C24))
   mannosylinositol phosphorylceramide A (C24) + 1-phosphatidyl-1D-myo-inositol (1-16:0, 2-16:1) -> inositol phosphomannosylinositol phosphoceramide A (C24) + diglyceride (1-16:0, 2-16:1)  (cytoplasm)
   Genes: IPT1

2. inositolphosphotransferase (PI (1-16:1, 2-16:1) MIPC-A (C24))
   mannosylinositol phosphorylceramide A (C24) + 1-phosphatidyl-1D-myo-inositol (1-16:1, 2-16:1) -> inositol phosphomannosylinositol phosphoceramide A (C24) + diglyceride (1-16:1, 2-16:1)  (cytoplasm)
   Genes: IPT1

3. inositolphosphotransferase (PI (1-18:0, 2-16:1) MIPC-A (C24))
   mannosylinositol phosphorylceramide A (C24) + 1-phosphatidyl-1D-myo-inositol (1-18:0, 2-16:1) -> inositol phosphomannosylinositol phosphoceramide A (C24) + diglyceride (1-18:0, 2-16:1)  (cytoplasm)
   Genes: IPT1

4. inositolphosphotransferase (PI (1-18:1, 2-16:1) MIPC-A (C24))
   mannosylinositol phosphorylceramide A (C24) + 1-phosphatidyl-1D-myo-inositol (1-18:1, 2-16:1) -> inositol phosphomannosylinositol phosphoceramide A (C24) + diglyceride (1-18:1, 2-16:1)  (cytoplasm)
   Genes: IPT1

5. inositolphosphotransferase (PI (1-16:0, 2-18:1) MIPC-A (C24))
   mannosylinositol phosphorylceramide A (C24) + 1-phosphatidyl-1D-myo-inositol (1-16:0, 2-18:1) -> inositol phosphomannosylinositol phosphoceramide A (C24) + diglyceride (1-16:0, 2-18:1)  (cytoplasm)
   Genes: IPT1

6. inositolphosphotransferase (PI (1-16:1, 2-18:1) MIPC-A (C24))
   mannosylinositol phosphorylceramide A (C24) + 1-phosphatidyl-1D-myo-inositol (1-16:1, 2-18:1) -> inositol phosphomannosylinositol phosphoceramide A (C24) + diglyceride (1-16:1, 2-18:1)  (cytoplasm)
   Genes: IPT1

7. inositolphosphotransferase (PI (1-18:0, 2-18:1) MIPC-A (C24))
   mannosylinositol phosphorylceramide A (C24) + 1-phosphatidyl-1D-myo-inositol (1-18:0, 2-18:1) -> inositol phosphomannosylinositol phosphoceramide A (C24) + diglyceride (1-18:0, 2-18:1)  (cytoplasm)
   Genes: IPT1

8. inositolphosphotransferase (PI (1-18:1, 2-18:1) MIPC-A (C24))
   mannosylinositol phosphorylceramide A (C24) + 1-phosphatidyl-1D-myo-inositol (1-18:1, 2-18:1) -> inositol phosphomannosylinositol phosphoceramide A (C24) + diglyceride (1-18:1, 2-18:1)  (cytoplasm)
   Genes: IPT1

9. inositolphosphotransferase (PI (1-16:0, 2-16:1) MIPC-B' (C24))
   mannosylinositol phosphorylceramide B' (C24) + 1-phosphatidyl-1D-myo-inositol (1-16:0, 2-16:1) -> inositol phosphomannosylinositol phosphoceramide B' (C24) + diglyceride (1-16:0, 2-16:1)  (cytoplasm)
   Genes: IPT1

10. inositolphosphotransferase (PI (1-16:1, 2-16:1) MIPC-B' (C24))
   mannosylinositol phosphorylceramide B' (C24) + 1-phosphatidyl-1D-myo-inositol (1-16:1, 2-16:1) -> inositol phosphomannosylinositol phosphoceramide B' (C24) + diglyceride (1-16:1, 2-16:1)  (cytoplasm)
   Genes: IPT1

11. inositolphosphotransferase (PI (1-18:0, 2-16:1) MIPC-B' (C24))
   mannosylinositol phosphorylceramide B' (C24) + 1-phosphatidyl-1D-myo-inositol (1-18:0, 2-16:1) -> inositol phosphomannosylinositol phosphoceramide B' (C24) + diglyceride (1-18:0, 2-16:1)  (cytoplasm)
   Genes: IPT1

12. inositolphosphotransferase (PI (1-18:1, 2-16:1) MIPC-B' (C24))
   mannosylinositol phosphorylceramide B' (C24) + 1-phosphatidyl-1D-myo-inositol (1-18:1, 2-16:1) -> inositol phosphomannosylinositol phosphoceramide B' (C24) + diglyceride (1-18:1, 2-16:1)  (cytoplasm)
   Genes: IPT1

13. inositolphosphotransferase (PI (1-16:0, 2-18:1) MIPC-B' (C24))
   mannosylinositol phosphorylceramide B' (C24) + 1-phosphatidyl-1D-myo-inositol (1-16:0, 2-18:1) -> inositol phosphomannosylinositol phosphoceramide B' (C24) + diglyceride (1-16:0, 2-18:1)  (cytoplasm)
   Genes: IPT1

14. inositolphosphotransferase (PI (1-16:1, 2-18:1) MIPC-B' (C24))
   mannosylinositol phosphorylceramide B' (C24) + 1-phosphatidyl-1D-myo-inositol (1-16:1, 2-18:1) -> inositol phosphomannosylinositol phosphoceramide B' (C24) + diglyceride (1-16:1, 2-18:1)  (cytoplasm)
   Genes: IPT1

15. inositolphosphotransferase (PI (1-18:0, 2-18:1) MIPC-B' (C24))
   mannosylinositol phosphorylceramide B' (C24) + 1-phosphatidyl-1D-myo-inositol (1-18:0, 2-18:1) -> inositol phosphomannosylinositol phosphoceramide B' (C24) + diglyceride (1-18:0, 2-18:1)  (cytoplasm)
   Genes: IPT1

16. inositolphosphotransferase (PI (1-18:1, 2-18:1) MIPC-B' (C24))
   mannosylinositol phosphorylceramide B' (C24) + 1-phosphatidyl-1D-myo-inositol (1-18:1, 2-18:1) -> inositol phosphomannosylinositol phosphoceramide B' (C24) + diglyceride (1-18:1, 2-18:1)  (cytoplasm)
   Genes: IPT1

17. inositolphosphotransferase (PI (1-16:0, 2-16:1) MIPC-B' (C26))
   mannosylinositol phosphorylceramide B' (C26) + 1-phosphatidyl-1D-myo-inositol (1-16:0, 2-16:1) -> inositol phosphomannosylinositol phosphoceramide B' (C26) + diglyceride (1-16:0, 2-16:1)  (cytoplasm)
   Genes: IPT1

18. inositolphosphotransferase (PI (1-16:1, 2-16:1) MIPC-B' (C26))
   mannosylinositol phosphorylceramide B' (C26) + 1-phosphatidyl-1D-myo-inositol (1-16:1, 2-16:1) -> inositol phosphomannosylinositol phosphoceramide B' (C26) + diglyceride (1-16:1, 2-16:1)  (cytoplasm)
   Genes: IPT1

19. inositolphosphotransferase (PI (1-18:0, 2-16:1) MIPC-B' (C26))
   mannosylinositol phosphorylceramide B' (C26) + 1-phosphatidyl-1D-myo-inositol (1-18:0, 2-16:1) -> inositol phosphomannosylinositol phosphoceramide B' (C26) + diglyceride (1-18:0, 2-16:1)  (cytoplasm)
   Genes: IPT1

20. inositolphosphotransferase (PI (1-18:1, 2-16:1) MIPC-B' (C26))
   mannosylinositol phosphorylceramide B' (C26) + 1-phosphatidyl-1D-myo-inositol (1-18:1, 2-16:1) -> inositol phosphomannosylinositol phosphoceramide B' (C26) + diglyceride (1-18:1, 2-16:1)  (cytoplasm)
   Genes: IPT1

21. inositolphosphotransferase (PI (1-16:0, 2-18:1) MIPC-B' (C26))
   mannosylinositol phosphorylceramide B' (C26) + 1-phosphatidyl-1D-myo-inositol (1-16:0, 2-18:1) -> inositol phosphomannosylinositol phosphoceramide B' (C26) + diglyceride (1-16:0, 2-18:1)  (cytoplasm)
   Genes: IPT1

22. inositolphosphotransferase (PI (1-16:1, 2-18:1) MIPC-B' (C26))
   mannosylinositol phosphorylceramide B' (C26) + 1-phosphatidyl-1D-myo-inositol (1-16:1, 2-18:1) -> inositol phosphomannosylinositol phosphoceramide B' (C26) + diglyceride (1-16:1, 2-18:1)  (cytoplasm)
   Genes: IPT1

23. inositolphosphotransferase (PI (1-18:0, 2-18:1) MIPC-B' (C26))
   mannosylinositol phosphorylceramide B' (C26) + 1-phosphatidyl-1D-myo-inositol (1-18:0, 2-18:1) -> inositol phosphomannosylinositol phosphoceramide B' (C26) + diglyceride (1-18:0, 2-18:1)  (cytoplasm)
   Genes: IPT1

24. inositolphosphotransferase (PI (1-18:1, 2-18:1) MIPC-B' (C26))
   mannosylinositol phosphorylceramide B' (C26) + 1-phosphatidyl-1D-myo-inositol (1-18:1, 2-18:1) -> inositol phosphomannosylinositol phosphoceramide B' (C26) + diglyceride (1-18:1, 2-18:1)  (cytoplasm)
   Genes: IPT1

25. inositolphosphotransferase (PI (1-16:0, 2-16:1) MIPC-B (C24))
   mannosylinositol phosphorylceramide B (C24) + 1-phosphatidyl-1D-myo-inositol (1-16:0, 2-16:1) -> inositol phosphomannosylinositol phosphoceramide B (C24) + diglyceride (1-16:0, 2-16:1)  (cytoplasm)
   Genes: IPT1

26. inositolphosphotransferase (PI (1-16:1, 2-16:1) MIPC-B (C24))
   mannosylinositol phosphorylceramide B (C24) + 1-phosphatidyl-1D-myo-inositol (1-16:1, 2-16:1) -> inositol phosphomannosylinositol phosphoceramide B (C24) + diglyceride (1-16:1, 2-16:1)  (cytoplasm)
   Genes: IPT1

27. inositolphosphotransferase (PI (1-18:0, 2-16:1) MIPC-B (C24))
   mannosylinositol phosphorylceramide B (C24) + 1-phosphatidyl-1D-myo-inositol (1-18:0, 2-16:1) -> inositol phosphomannosylinositol phosphoceramide B (C24) + diglyceride (1-18:0, 2-16:1)  (cytoplasm)
   Genes: IPT1

28. inositolphosphotransferase (PI (1-18:1, 2-16:1) MIPC-B (C24))
   mannosylinositol phosphorylceramide B (C24) + 1-phosphatidyl-1D-myo-inositol (1-18:1, 2-16:1) -> inositol phosphomannosylinositol phosphoceramide B (C24) + diglyceride (1-18:1, 2-16:1)  (cytoplasm)
   Genes: IPT1

29. inositolphosphotransferase (PI (1-16:0, 2-18:1) MIPC-B (C24))
   mannosylinositol phosphorylceramide B (C24) + 1-phosphatidyl-1D-myo-inositol (1-16:0, 2-18:1) -> inositol phosphomannosylinositol phosphoceramide B (C24) + diglyceride (1-16:0, 2-18:1)  (cytoplasm)
   Genes: IPT1

30. inositolphosphotransferase (PI (1-16:1, 2-18:1) MIPC-B (C24))
   mannosylinositol phosphorylceramide B (C24) + 1-phosphatidyl-1D-myo-inositol (1-16:1, 2-18:1) -> inositol phosphomannosylinositol phosphoceramide B (C24) + diglyceride (1-16:1, 2-18:1)  (cytoplasm)
   Genes: IPT1

31. inositolphosphotransferase (PI (1-18:0, 2-18:1) MIPC-B (C24))
   mannosylinositol phosphorylceramide B (C24) + 1-phosphatidyl-1D-myo-inositol (1-18:0, 2-18:1) -> inositol phosphomannosylinositol phosphoceramide B (C24) + diglyceride (1-18:0, 2-18:1)  (cytoplasm)
   Genes: IPT1

32. inositolphosphotransferase (PI (1-18:1, 2-18:1) MIPC-B (C24))
   mannosylinositol phosphorylceramide B (C24) + 1-phosphatidyl-1D-myo-inositol (1-18:1, 2-18:1) -> inositol phosphomannosylinositol phosphoceramide B (C24) + diglyceride (1-18:1, 2-18:1)  (cytoplasm)
   Genes: IPT1

33. inositolphosphotransferase (PI (1-16:0, 2-16:1) MIPC-B (C26))
   mannosylinositol phosphorylceramide B (C26) + 1-phosphatidyl-1D-myo-inositol (1-16:0, 2-16:1) -> inositol phosphomannosylinositol phosphoceramide B (C26) + diglyceride (1-16:0, 2-16:1)  (cytoplasm)
   Genes: IPT1

34. inositolphosphotransferase (PI (1-16:1, 2-16:1) MIPC-B (C26))
   mannosylinositol phosphorylceramide B (C26) + 1-phosphatidyl-1D-myo-inositol (1-16:1, 2-16:1) -> inositol phosphomannosylinositol phosphoceramide B (C26) + diglyceride (1-16:1, 2-16:1)  (cytoplasm)
   Genes: IPT1

35. inositolphosphotransferase (PI (1-18:0, 2-16:1) MIPC-B (C26))
   mannosylinositol phosphorylceramide B (C26) + 1-phosphatidyl-1D-myo-inositol (1-18:0, 2-16:1) -> inositol phosphomannosylinositol phosphoceramide B (C26) + diglyceride (1-18:0, 2-16:1)  (cytoplasm)
   Genes: IPT1

36. inositolphosphotransferase (PI (1-18:1, 2-16:1) MIPC-B (C26))
   mannosylinositol phosphorylceramide B (C26) + 1-phosphatidyl-1D-myo-inositol (1-18:1, 2-16:1) -> inositol phosphomannosylinositol phosphoceramide B (C26) + diglyceride (1-18:1, 2-16:1)  (cytoplasm)
   Genes: IPT1

37. inositolphosphotransferase (PI (1-16:0, 2-18:1) MIPC-B (C26))
   mannosylinositol phosphorylceramide B (C26) + 1-phosphatidyl-1D-myo-inositol (1-16:0, 2-18:1) -> inositol phosphomannosylinositol phosphoceramide B (C26) + diglyceride (1-16:0, 2-18:1)  (cytoplasm)
   Genes: IPT1

38. inositolphosphotransferase (PI (1-16:1, 2-18:1) MIPC-B (C26))
   mannosylinositol phosphorylceramide B (C26) + 1-phosphatidyl-1D-myo-inositol (1-16:1, 2-18:1) -> inositol phosphomannosylinositol phosphoceramide B (C26) + diglyceride (1-16:1, 2-18:1)  (cytoplasm)
   Genes: IPT1

39. inositolphosphotransferase (PI (1-18:0, 2-18:1) MIPC-B (C26))
   mannosylinositol phosphorylceramide B (C26) + 1-phosphatidyl-1D-myo-inositol (1-18:0, 2-18:1) -> inositol phosphomannosylinositol phosphoceramide B (C26) + diglyceride (1-18:0, 2-18:1)  (cytoplasm)
   Genes: IPT1

40. inositolphosphotransferase (PI (1-18:1, 2-18:1) MIPC-B (C26))
   mannosylinositol phosphorylceramide B (C26) + 1-phosphatidyl-1D-myo-inositol (1-18:1, 2-18:1) -> inositol phosphomannosylinositol phosphoceramide B (C26) + diglyceride (1-18:1, 2-18:1)  (cytoplasm)
   Genes: IPT1

41. inositolphosphotransferase (PI (1-16:0, 2-16:1) MIPC-C (C24))
   mannosylinositol phosphorylceramide C (C24) + 1-phosphatidyl-1D-myo-inositol (1-16:0, 2-16:1) -> inositol phosphomannosylinositol phosphoceramide C (C24) + diglyceride (1-16:0, 2-16:1)  (cytoplasm)
   Genes: IPT1

42. inositolphosphotransferase (PI (1-16:1, 2-16:1) MIPC-C (C24))
   mannosylinositol phosphorylceramide C (C24) + 1-phosphatidyl-1D-myo-inositol (1-16:1, 2-16:1) -> inositol phosphomannosylinositol phosphoceramide C (C24) + diglyceride (1-16:1, 2-16:1)  (cytoplasm)
   Genes: IPT1

43. inositolphosphotransferase (PI (1-18:0, 2-16:1) MIPC-C (C24))
   mannosylinositol phosphorylceramide C (C24) + 1-phosphatidyl-1D-myo-inositol (1-18:0, 2-16:1) -> inositol phosphomannosylinositol phosphoceramide C (C24) + diglyceride (1-18:0, 2-16:1)  (cytoplasm)
   Genes: IPT1

44. inositolphosphotransferase (PI (1-18:1, 2-16:1) MIPC-C (C24))
   mannosylinositol phosphorylceramide C (C24) + 1-phosphatidyl-1D-myo-inositol (1-18:1, 2-16:1) -> inositol phosphomannosylinositol phosphoceramide C (C24) + diglyceride (1-18:1, 2-16:1)  (cytoplasm)
   Genes: IPT1

45. inositolphosphotransferase (PI (1-16:0, 2-18:1) MIPC-C (C24))
   mannosylinositol phosphorylceramide C (C24) + 1-phosphatidyl-1D-myo-inositol (1-16:0, 2-18:1) -> inositol phosphomannosylinositol phosphoceramide C (C24) + diglyceride (1-16:0, 2-18:1)  (cytoplasm)
   Genes: IPT1

46. inositolphosphotransferase (PI (1-16:1, 2-18:1) MIPC-C (C24))
   mannosylinositol phosphorylceramide C (C24) + 1-phosphatidyl-1D-myo-inositol (1-16:1, 2-18:1) -> inositol phosphomannosylinositol phosphoceramide C (C24) + diglyceride (1-16:1, 2-18:1)  (cytoplasm)
   Genes: IPT1

47. inositolphosphotransferase (PI (1-18:0, 2-18:1) MIPC-C (C24))
   mannosylinositol phosphorylceramide C (C24) + 1-phosphatidyl-1D-myo-inositol (1-18:0, 2-18:1) -> inositol phosphomannosylinositol phosphoceramide C (C24) + diglyceride (1-18:0, 2-18:1)  (cytoplasm)
   Genes: IPT1

48. inositolphosphotransferase (PI (1-18:1, 2-18:1) MIPC-C (C24))
   mannosylinositol phosphorylceramide C (C24) + 1-phosphatidyl-1D-myo-inositol (1-18:1, 2-18:1) -> inositol phosphomannosylinositol phosphoceramide C (C24) + diglyceride (1-18:1, 2-18:1)  (cytoplasm)
   Genes: IPT1

49. inositolphosphotransferase (PI (1-16:0, 2-16:1) MIPC-C (C26))
   mannosylinositol phosphorylceramide C (C26) + 1-phosphatidyl-1D-myo-inositol (1-16:0, 2-16:1) -> inositol phosphomannosylinositol phosphoceramide C (C26) + diglyceride (1-16:0, 2-16:1)  (cytoplasm)
   Genes: IPT1

50. inositolphosphotransferase (PI (1-16:1, 2-16:1) MIPC-C (C26))
   mannosylinositol phosphorylceramide C (C26) + 1-phosphatidyl-1D-myo-inositol (1-16:1, 2-16:1) -> inositol phosphomannosylinositol phosphoceramide C (C26) + diglyceride (1-16:1, 2-16:1)  (cytoplasm)
   Genes: IPT1

51. inositolphosphotransferase (PI (1-18:0, 2-16:1) MIPC-C (C26))
   mannosylinositol phosphorylceramide C (C26) + 1-phosphatidyl-1D-myo-inositol (1-18:0, 2-16:1) -> inositol phosphomannosylinositol phosphoceramide C (C26) + diglyceride (1-18:0, 2-16:1)  (cytoplasm)
   Genes: IPT1

52. inositolphosphotransferase (PI (1-18:1, 2-16:1) MIPC-C (C26))
   mannosylinositol phosphorylceramide C (C26) + 1-phosphatidyl-1D-myo-inositol (1-18:1, 2-16:1) -> inositol phosphomannosylinositol phosphoceramide C (C26) + diglyceride (1-18:1, 2-16:1)  (cytoplasm)
   Genes: IPT1

53. inositolphosphotransferase (PI (1-16:0, 2-18:1) MIPC-C (C26))
   mannosylinositol phosphorylceramide C (C26) + 1-phosphatidyl-1D-myo-inositol (1-16:0, 2-18:1) -> inositol phosphomannosylinositol phosphoceramide C (C26) + diglyceride (1-16:0, 2-18:1)  (cytoplasm)
   Genes: IPT1

54. inositolphosphotransferase (PI (1-16:1, 2-18:1) MIPC-C (C26))
   mannosylinositol phosphorylceramide C (C26) + 1-phosphatidyl-1D-myo-inositol (1-16:1, 2-18:1) -> inositol phosphomannosylinositol phosphoceramide C (C26) + diglyceride (1-16:1, 2-18:1)  (cytoplasm)
   Genes: IPT1

55. inositolphosphotransferase (PI (1-18:0, 2-18:1) MIPC-C (C26))
   mannosylinositol phosphorylceramide C (C26) + 1-phosphatidyl-1D-myo-inositol (1-18:0, 2-18:1) -> inositol phosphomannosylinositol phosphoceramide C (C26) + diglyceride (1-18:0, 2-18:1)  (cytoplasm)
   Genes: IPT1

56. inositolphosphotransferase (PI (1-18:1, 2-18:1) MIPC-C (C26))
   mannosylinositol phosphorylceramide C (C26) + 1-phosphatidyl-1D-myo-inositol (1-18:1, 2-18:1) -> inositol phosphomannosylinositol phosphoceramide C (C26) + diglyceride (1-18:1, 2-18:1)  (cytoplasm)
   Genes: IPT1

57. inositolphosphotransferase (PI (1-16:0, 2-16:1) MIPC-D (C24))
   mannosylinositol phosphorylceramide D (C24) + 1-phosphatidyl-1D-myo-inositol (1-16:0, 2-16:1) -> inositol phosphomannosylinositol phosphoceramide D (C24) + diglyceride (1-16:0, 2-16:1)  (cytoplasm)
   Genes: IPT1

58. inositolphosphotransferase (PI (1-16:1, 2-16:1) MIPC-D (C24))
   mannosylinositol phosphorylceramide D (C24) + 1-phosphatidyl-1D-myo-inositol (1-16:1, 2-16:1) -> inositol phosphomannosylinositol phosphoceramide D (C24) + diglyceride (1-16:1, 2-16:1)  (cytoplasm)
   Genes: IPT1

59. inositolphosphotransferase (PI (1-18:0, 2-16:1) MIPC-D (C24))
   mannosylinositol phosphorylceramide D (C24) + 1-phosphatidyl-1D-myo-inositol (1-18:0, 2-16:1) -> inositol phosphomannosylinositol phosphoceramide D (C24) + diglyceride (1-18:0, 2-16:1)  (cytoplasm)
   Genes: IPT1

60. inositolphosphotransferase (PI (1-18:1, 2-16:1) MIPC-D (C24))
   mannosylinositol phosphorylceramide D (C24) + 1-phosphatidyl-1D-myo-inositol (1-18:1, 2-16:1) -> inositol phosphomannosylinositol phosphoceramide D (C24) + diglyceride (1-18:1, 2-16:1)  (cytoplasm)
   Genes: IPT1

61. inositolphosphotransferase (PI (1-16:0, 2-18:1) MIPC-D (C24))
   mannosylinositol phosphorylceramide D (C24) + 1-phosphatidyl-1D-myo-inositol (1-16:0, 2-18:1) -> inositol phosphomannosylinositol phosphoceramide D (C24) + diglyceride (1-16:0, 2-18:1)  (cytoplasm)
   Genes: IPT1

62. inositolphosphotransferase (PI (1-16:1, 2-18:1) MIPC-D (C24))
   mannosylinositol phosphorylceramide D (C24) + 1-phosphatidyl-1D-myo-inositol (1-16:1, 2-18:1) -> inositol phosphomannosylinositol phosphoceramide D (C24) + diglyceride (1-16:1, 2-18:1)  (cytoplasm)
   Genes: IPT1

63. inositolphosphotransferase (PI (1-18:0, 2-18:1) MIPC-D (C24))
   mannosylinositol phosphorylceramide D (C24) + 1-phosphatidyl-1D-myo-inositol (1-18:0, 2-18:1) -> inositol phosphomannosylinositol phosphoceramide D (C24) + diglyceride (1-18:0, 2-18:1)  (cytoplasm)
   Genes: IPT1

64. inositolphosphotransferase (PI (1-18:1, 2-18:1) MIPC-D (C24))
   mannosylinositol phosphorylceramide D (C24) + 1-phosphatidyl-1D-myo-inositol (1-18:1, 2-18:1) -> inositol phosphomannosylinositol phosphoceramide D (C24) + diglyceride (1-18:1, 2-18:1)  (cytoplasm)
   Genes: IPT1

65. inositolphosphotransferase (PI (1-16:0, 2-16:1) MIPC-D (C26))
   mannosylinositol phosphorylceramide D (C26) + 1-phosphatidyl-1D-myo-inositol (1-16:0, 2-16:1) -> inositol phosphomannosylinositol phosphoceramide D (C26) + diglyceride (1-16:0, 2-16:1)  (cytoplasm)
   Genes: IPT1

66. inositolphosphotransferase (PI (1-16:1, 2-16:1) MIPC-D (C26))
   mannosylinositol phosphorylceramide D (C26) + 1-phosphatidyl-1D-myo-inositol (1-16:1, 2-16:1) -> inositol phosphomannosylinositol phosphoceramide D (C26) + diglyceride (1-16:1, 2-16:1)  (cytoplasm)
   Genes: IPT1

67. inositolphosphotransferase (PI (1-18:0, 2-16:1) MIPC-D (C26))
   mannosylinositol phosphorylceramide D (C26) + 1-phosphatidyl-1D-myo-inositol (1-18:0, 2-16:1) -> inositol phosphomannosylinositol phosphoceramide D (C26) + diglyceride (1-18:0, 2-16:1)  (cytoplasm)
   Genes: IPT1

68. inositolphosphotransferase (PI (1-18:1, 2-16:1) MIPC-D (C26))
   mannosylinositol phosphorylceramide D (C26) + 1-phosphatidyl-1D-myo-inositol (1-18:1, 2-16:1) -> inositol phosphomannosylinositol phosphoceramide D (C26) + diglyceride (1-18:1, 2-16:1)  (cytoplasm)
   Genes: IPT1

69. inositolphosphotransferase (PI (1-16:0, 2-18:1) MIPC-D (C26))
   mannosylinositol phosphorylceramide D (C26) + 1-phosphatidyl-1D-myo-inositol (1-16:0, 2-18:1) -> inositol phosphomannosylinositol phosphoceramide D (C26) + diglyceride (1-16:0, 2-18:1)  (cytoplasm)
   Genes: IPT1

70. inositolphosphotransferase (PI (1-16:1, 2-18:1) MIPC-D (C26))
   mannosylinositol phosphorylceramide D (C26) + 1-phosphatidyl-1D-myo-inositol (1-16:1, 2-18:1) -> inositol phosphomannosylinositol phosphoceramide D (C26) + diglyceride (1-16:1, 2-18:1)  (cytoplasm)
   Genes: IPT1

71. inositolphosphotransferase (PI (1-18:0, 2-18:1) MIPC-D (C26))
   mannosylinositol phosphorylceramide D (C26) + 1-phosphatidyl-1D-myo-inositol (1-18:0, 2-18:1) -> inositol phosphomannosylinositol phosphoceramide D (C26) + diglyceride (1-18:0, 2-18:1)  (cytoplasm)
   Genes: IPT1

72. inositolphosphotransferase (PI (1-18:1, 2-18:1) MIPC-D (C26))
   mannosylinositol phosphorylceramide D (C26) + 1-phosphatidyl-1D-myo-inositol (1-18:1, 2-18:1) -> inositol phosphomannosylinositol phosphoceramide D (C26) + diglyceride (1-18:1, 2-18:1)  (cytoplasm)
   Genes: IPT1

73. IPC synthase (PI (1-18:1, 2-16:1) ceramide-1 (C24))
   ceramide-1 (C24) + 1-phosphatidyl-1D-myo-inositol (1-18:1, 2-16:1) -> inositol-P-ceramide A (C24) + diglyceride (1-18:1, 2-16:1)  (cytoplasm)
   Genes: KEI1 and AUR1

74. IPC synthase (PI (1-18:1, 2-18:1) ceramide-1 (C24))
   ceramide-1 (C24) + 1-phosphatidyl-1D-myo-inositol (1-18:1, 2-18:1) -> inositol-P-ceramide A (C24) + diglyceride (1-18:1, 2-18:1)  (cytoplasm)
   Genes: KEI1 and AUR1

75. IPC synthase (PI (1-16:1, 2-16:1) ceramide-1 (C26))
   ceramide-1 (C26) + 1-phosphatidyl-1D-myo-inositol (1-16:1, 2-16:1) -> inositol-P-ceramide A (C26) + diglyceride (1-16:1, 2-16:1)  (cytoplasm)
   Genes: KEI1 and AUR1

76. MIPC synthase
   GDP-alpha-D-mannose + inositol-P-ceramide A (C26) -> GDP + H+ + mannosylinositol phosphorylceramide A (C26)  (cytoplasm)
   Genes: (CSG2 and CSH1) or (CSG2 and SUR1)
   Note: model.S(604,598) curated (PR #222)

77. inositolphosphotransferase (PI (1-16:0, 2-16:1) MIPC-A (C26))
   mannosylinositol phosphorylceramide A (C26) + 1-phosphatidyl-1D-myo-inositol (1-16:0, 2-16:1) -> inositol phosphomannosylinositol phosphoceramide A (C26) + diglyceride (1-16:0, 2-16:1)  (cytoplasm)
   Genes: IPT1

78. inositolphosphotransferase (PI (1-16:1, 2-16:1) MIPC-A (C26))
   mannosylinositol phosphorylceramide A (C26) + 1-phosphatidyl-1D-myo-inositol (1-16:1, 2-16:1) -> inositol phosphomannosylinositol phosphoceramide A (C26) + diglyceride (1-16:1, 2-16:1)  (cytoplasm)
   Genes: IPT1

79. inositolphosphotransferase (PI (1-18:0, 2-16:1) MIPC-A (C26))
   mannosylinositol phosphorylceramide A (C26) + 1-phosphatidyl-1D-myo-inositol (1-18:0, 2-16:1) -> inositol phosphomannosylinositol phosphoceramide A (C26) + diglyceride (1-18:0, 2-16:1)  (cytoplasm)
   Genes: IPT1

80. inositolphosphotransferase (PI (1-18:1, 2-16:1) MIPC-A (C26))
   mannosylinositol phosphorylceramide A (C26) + 1-phosphatidyl-1D-myo-inositol (1-18:1, 2-16:1) -> inositol phosphomannosylinositol phosphoceramide A (C26) + diglyceride (1-18:1, 2-16:1)  (cytoplasm)
   Genes: IPT1

81. inositolphosphotransferase (PI (1-16:0, 2-18:1) MIPC-A (C26))
   mannosylinositol phosphorylceramide A (C26) + 1-phosphatidyl-1D-myo-inositol (1-16:0, 2-18:1) -> inositol phosphomannosylinositol phosphoceramide A (C26) + diglyceride (1-16:0, 2-18:1)  (cytoplasm)
   Genes: IPT1

82. inositolphosphotransferase (PI (1-16:1, 2-18:1) MIPC-A (C26))
   mannosylinositol phosphorylceramide A (C26) + 1-phosphatidyl-1D-myo-inositol (1-16:1, 2-18:1) -> inositol phosphomannosylinositol phosphoceramide A (C26) + diglyceride (1-16:1, 2-18:1)  (cytoplasm)
   Genes: IPT1

83. inositolphosphotransferase (PI (1-18:0, 2-18:1) MIPC-A (C26))
   mannosylinositol phosphorylceramide A (C26) + 1-phosphatidyl-1D-myo-inositol (1-18:0, 2-18:1) -> inositol phosphomannosylinositol phosphoceramide A (C26) + diglyceride (1-18:0, 2-18:1)  (cytoplasm)
   Genes: IPT1

84. inositolphosphotransferase (PI (1-18:1, 2-18:1) MIPC-A (C26))
   mannosylinositol phosphorylceramide A (C26) + 1-phosphatidyl-1D-myo-inositol (1-18:1, 2-18:1) -> inositol phosphomannosylinositol phosphoceramide A (C26) + diglyceride (1-18:1, 2-18:1)  (cytoplasm)
   Genes: IPT1

85. IPC synthase (PI (1-18:1, 2-18:1) ceramide-3 (C26))
   ceramide-3 (C26) + 1-phosphatidyl-1D-myo-inositol (1-18:1, 2-18:1) -> inositol-P-ceramide C (C26) + diglyceride (1-18:1, 2-18:1)  (cytoplasm)
   Genes: KEI1 and AUR1

Genes: CSG2, CSH1, SUR1, IPT1, KEI1, AUR1

Subsystem: Sphingoglycolipid metabolism